# One carbon pool by folate - Carnobacterium sp. PL17GRE32
KEGG pathway carn00670
Organism: Carnobacterium sp. PL17GRE32 (Prokaryotes > Bacteria > Bacilli > Carnobacterium)
The steps and any description are KEGG's general ones. This genome's genes are matched to them by orthology.
Class: Metabolism > Metabolism of cofactors and vitamins

[C1-unit interconversion, prokaryotes (module M00140, complete in this genome)]
(1) Tetrahydrofolate <=> 5,10-Methylenetetrahydrofolate. 5,10-Methylenetetrahydrofolate + Glycine + H2O <=> Tetrahydrofolate + L-Serine (R00945, EC 2.1.2.1). Catalysed by glycine hydroxymethyltransferase: FPV25_00580.
(2) 5,10-Methylenetetrahydrofolate <=> 5,10-Methenyltetrahydrofolate. 5,10-Methylenetetrahydrofolate + NADP+ <=> 5,10-Methenyltetrahydrofolate + NADPH (R01220, EC 1.5.1.5). Catalysed by methylenetetrahydrofolate dehydrogenase (NADP+) / methenyltetrahydrofolate cyclohydrolase: FPV25_00300.
(3) 5,10-Methenyltetrahydrofolate <=> 10-Formyltetrahydrofolate. 5,10-Methenyltetrahydrofolate + H2O <=> 10-Formyltetrahydrofolate + H+ (R01655, EC 3.5.4.9). Catalysed by methylenetetrahydrofolate dehydrogenase (NADP+) / methenyltetrahydrofolate cyclohydrolase: FPV25_00300.
(4) 10-Formyltetrahydrofolate <=> Tetrahydrofolate. Tetrahydrofolate + Formate + ATP <=> ADP + Orthophosphate + 10-Formyltetrahydrofolate (R00943, EC 6.3.4.3). Catalysed by formate--tetrahydrofolate ligase: FPV25_07940.

[Further reactions]
  L-Methionine => S-Adenosyl-L-methionine. Orthophosphate + Diphosphate + S-Adenosyl-L-methionine <=> ATP + L-Methionine + H2O (R00177, EC 2.5.1.6). Catalysed by S-adenosylmethionine synthetase: FPV25_03550.
  5,10-Methylenetetrahydrofolate <=> Dihydrofolate. dUMP + 5,10-Methylenetetrahydrofolate <=> Dihydrofolate + dTMP (R02101, EC 2.1.1.45). Catalysed by thymidylate synthase: FPV25_00690.
  Dihydrofolate <=> Tetrahydrofolate. Tetrahydrofolate + NAD+ <=> Dihydrofolate + NADH + H+ (R00936, EC 1.5.1.3). Catalysed by dihydrofolate reductase: FPV25_00695.
  Dihydrofolate <=> Tetrahydrofolate. Tetrahydrofolate + NADP+ <=> Dihydrofolate + NADPH + H+ (R00939, EC 1.5.1.3). Catalysed by dihydrofolate reductase: FPV25_00695.
  5,10-Methylenetetrahydrofolate => 5-Methyltetrahydrofolate. 5-Methyltetrahydrofolate + NAD+ <=> 5,10-Methylenetetrahydrofolate + NADH + H+ (R07168, EC 1.5.1.54). Catalysed by methylenetetrahydrofolate reductase (NADH): metF (FPV25_05985).
  Folinic acid => 5,10-Methenyltetrahydrofolate. ATP + Folinic acid + H+ <=> ADP + Orthophosphate + 5,10-Methenyltetrahydrofolate (R02301, EC 6.3.3.2). Catalysed by 5-formyltetrahydrofolate cyclo-ligase: FPV25_07970.
  5,10-Methenyltetrahydrofolate => Tetrahydrofolate. 5'-Phosphoribosylglycinamide + 5,10-Methenyltetrahydrofolate + H2O <=> 5'-Phosphoribosyl-N-formylglycinamide + Tetrahydrofolate (R04326, EC 2.1.2.2). Catalysed by phosphoribosylglycinamide formyltransferase 1: FPV25_07270.
  10-Formyltetrahydrofolate <=> Tetrahydrofolate. 10-Formyltetrahydrofolate + 5'-Phosphoribosylglycinamide <=> Tetrahydrofolate + 5'-Phosphoribosyl-N-formylglycinamide (R04325, EC 2.1.2.2). Catalysed by phosphoribosylglycinamide formyltransferase 1: FPV25_07270.
  10-Formyltetrahydrofolate <=> Tetrahydrofolate. 10-Formyltetrahydrofolate + 1-(5'-Phosphoribosyl)-5-amino-4-imidazolecarboxamide <=> Tetrahydrofolate + 1-(5'-Phosphoribosyl)-5-formamido-4-imidazolecarboxamide (R04560, EC 2.1.2.3). Catalysed by phosphoribosylaminoimidazolecarboxamide formyltransferase / IMP cyclohydrolase: purH (FPV25_07265).
  Folate => Tetrahydrofolate. Tetrahydrofolate + 2 NAD+ <=> Folate + 2 NADH + 2 H+ (R00937, EC 1.5.1.3). Catalysed by dihydrofolate reductase: FPV25_00695.
  Folate => Tetrahydrofolate. Tetrahydrofolate + 2 NADP+ <=> Folate + 2 NADPH + 2 H+ (R00940, EC 1.5.1.3). Catalysed by dihydrofolate reductase: FPV25_00695.
  Folate <=> Dihydrofolate. Dihydrofolate + NAD+ <=> Folate + NADH + H+ (R02235, EC 1.5.1.3). Catalysed by dihydrofolate reductase: FPV25_00695.
  Folate <=> Dihydrofolate. Dihydrofolate + NADP+ <=> Folate + NADPH + H+ (R02236, EC 1.5.1.3). Catalysed by dihydrofolate reductase: FPV25_00695.

[Other genes on the map]
  lpdA (FPV25_02195): dihydrolipoyl dehydrogenase [K00382; EC 1.8.1.4]
  FPV25_00360: glycine cleavage system protein H [K02437]

[Modules complete in this genome]
  Tetrahydrofolate biosynthesis, GTP => THF (M00126)
  C1-unit interconversion, prokaryotes (M00140)
